Lactobacillus sakei strain RI-404 (Tjmoutinho/Lactobacillus): Glutathione metabolism
Organism: Latilactobacillus sakei
4 reactions and 4 genes.
The model file names no subsystems; reactions are grouped by the subsystem or pathway that their identifiers have in BiGG, VMH, KEGG or MetaCyc, so a group may be only a fragment of its pathway.

reaction | equation | compartment | EC | gene rule | PMID
rxn00650_c: L-cysteinylglycine dipeptidase | H2O + Cys-Gly ⇌ Glycine + L-Cysteine | cytosol | 3.4.11.1, 3.4.11.2, 3.4.11.23 | 1599__SBML_DOT(SBML_DOT__peg_._629 | -
rxn00646_c: L-Glutamate:L-cysteine gamma-ligase (ADP-forming) | ATP + L-Glutamate + L-Cysteine → ADP + Phosphate + H+ + gamma-Glutamylcysteine | cytosol | 6.3.2.2 | 1599__SBML_DOT(SBML_DOT__peg_._1192 | -
rxn00350_c: glutathione gamma-glutamylaminopeptidase | L-Glutamate + Cys-Gly → H2O + GSH | cytosol | 2.3.2.2, 3.4.19.13 | - | -
rxn06060_c: Thiosulfate:thiol sulfurtransferase | 2 GSH + H2S2O3 ⇌ H+ + Sulfite + Oxidized glutathione + H2S | cytosol | 2.8.1.3 | 1599__SBML_DOT(SBML_DOT__peg_._378 | -